Generated by homology with MetaCyc database (JunGeng/Microbiota-D3): flavin biosynthesis III (fungi)
Organism: Lachnospiraceae bacterium
3 reactions and 4 genes.

reaction | equation | compartment | EC | gene rule | PMID
RIBOPHOSPHAT-RXN: 5-amino-6-(5-phospho-D-ribitylamino)uracil phosphatase | 5-amino-6-(5-phospho-D-ribitylamino)uracil + H2O -> 5-amino-6-(D-ribitylamino)uracil + phosphate | system | 3.1.3.104 | WP_009250107.1 or WP_009256198.1 | -
RIBOFLAVINKIN-RXN: riboflavin kinase | ATP + riboflavin -> ADP + FMN + H+ | system | 2.7.1.26 | WP_009253035.1 or WP_034592559.1 | -
FADSYN-RXN: FAD synthetase;FMN adenylyltransferase | ATP + FMN + H+ -> FAD + diphosphate | system | 2.7.7.2 | WP_009253035.1 or WP_034592559.1 | -

Genes: WP_009253035.1, WP_034592559.1, WP_009250107.1, WP_009256198.1